Galactose Metabolism (SMP0410395)

Organism: Escherichia coli (strain ATCC 8739 / DSM 1576 / Crooks)
Category: Metabolite Pathway / Metabolic

Summary:
Galactose can be synthesized through two pathways: melibiose degradation involving an alpha galactosidase and lactose degradation involving a beta galactosidase. Melibiose is first transported inside the cell through the melibiose:Li+/Na+/H+ symporter. Once inside the cell, melibiose is degraded through alpha galactosidase into an alpha-D-galactose and a beta-D-glucose. The beta-D-glucose is phosphorylated by a glucokinase to produce a beta-D-glucose-6-phosphate which can spontaneously be turned into a alpha D glucose 6 phosphate. This alpha D-glucose-6-phosphate is metabolized into a glucose -1-phosphate through a phosphoglucomutase-1. The glucose -1-phosphate is transformed into a uridine diphosphate glucose through UTP--glucose-1-phosphate uridylyltransferase. The product, uridine diphosphate glucose, can undergo a reversible reaction in which it can be turned into uridine diphosphategalactose through an UDP-glucose 4-epimerase. Galactose can also be produced by lactose degradation involving a lactose permease to uptake lactose from the environment and a beta-galactosidase to turn lactose into Beta-D-galactose. Beta-D-galactose can also be uptaken from the environment through a galactose proton symporter. Galactose is degraded through the following process: Beta-D-galactose is introduced into the cytoplasm through a galactose proton symporter, or it can be synthesized from an alpha lactose that is introduced into the cytoplasm through a lactose permease. Alpha lactose interacts with water through a beta-galactosidase resulting in a beta-D-glucose and beta-D-galactose. Beta-D-galactose is isomerized into D-galactose. D-Galactose undergoes phosphorylation through a galactokinase, hence producing galactose 1 phosphate. On the other side of the pathway, a gluose-1-phosphate (product of the interaction of alpha-D-glucose 6-phosphate with a phosphoglucomutase resulting in a alpha-D-glucose-1-phosphate, an isomer of Glucose 1-phosphate, or an isomer of Beta-D-glucose 1-phosphate) interacts with UTP and a hydrogen ion in order to produce a uridine diphosphate glucose. This is followed by the interaction of galactose-1-phosphate with an established amount of uridine diphosphate glucose through a galactose-1-phosphate uridylyltransferase, which in turn output a glucose-1-phosphate and a uridine diphosphate galactose. The glucose -1-phosphate is transformed into a uridine diphosphate glucose through UTP--glucose-1-phosphate uridylyltransferase. The product, uridine diphosphate glucose, can undergo a reversible reaction in which it can be turned into uridine diphosphategalactose through an UDP-glucose 4-epimerase, and so the cycle can keep going as long as more lactose or galactose is imported into the cell

References:
PMID 3158881, PMID 8905232, PMID 9278503, PMID 6313347, PMID 17126292, PMID 9097039, PMID 16738553, PMID 1530890